# Sulfur metabolism - Bacillus anthracis HYU01
KEGG pathway banh00920
Organism: Bacillus anthracis HYU01 (Prokaryotes > Bacteria > Bacilli > Bacillus)
The steps and any description are KEGG's general ones. This genome's genes are matched to them by orthology.
Class: Metabolism > Energy metabolism

Sulfur is an essential element for life and the metabolism of organic sulfur compounds plays an important role in the global sulfur cycle. Sulfur occurs in various oxidation states ranging from +6 in sulfate to -2 in sulfide (H2S). Sulfate reduction can occur in both an energy consuming assimilatory pathway and an energy producing dissimilatory pathway. The assimilatory pathway, which is found in a wide range of organisms, produces reduced sulfur compounds for the biosynthesis of S-containing amino acids and does not lead to direct excretion of sulfide. In the dissimilatory pathway, which is restricted to obligatory anaerobic bacterial and archaeal lineages, sulfate (or sulfur) is the terminal electron acceptor of the respiratory chain producing large quantities of inorganic sulfide. Both pathways start from the activation of sulfate by reaction with ATP to form adenylyl sulfate (APS). In the assimilatory pathway APS is converted to 3'-phosphoadenylyl sulfate (PAPS) and then reduced to sulfite, and sulfite is further reduced to sulfide by the assimilatory sulfite reductase. In the dissimilatory pathway APS is directly reduced to sulfite, and sulfite is further reduced to sulfide by the dissimilatory sulfite reductase. The capacity for oxidation of sulfur is quite widespread among bacteria and archaea, comprising phototrophs and chemolithoautotrophs. The SOX (sulfur-oxidation) system is a well-known sulfur oxidation pathway and is found in both photosynthetic and non-photosynthetic sulfur-oxidizing bacteria. Green sulfur bacteria and purple sulfur bacteria carry out anoxygenic photosynthesis with reduced sulfur compounds such as sulfide and elemental sulfur, as well as thiosulfate (in some species with the SOX system), as the electron donor for photoautotrophic growth. In some chemolithoautotrophic sulfur oxidizers (such as Thiobacillus denitrificans), it has been suggested that dissimilatory sulfur reduction enzymes operate in the reverse direction, forming a sulfur oxidation pathway from sulfite to APS and then to sulfate.

## Cysteine biosynthesis, serine => cysteine (module M00021, complete in this genome)
1) L-Serine => O-Acetyl-L-serine. L-Serine + Acetyl-CoA <=> O-Acetyl-L-serine + CoA (R00586, EC 2.3.1.30). Catalysed by serine O-acetyltransferase: HYU01_00500.
2) O-Acetyl-L-serine + Hydrogen sulfide => L-Cysteine. O-Acetyl-L-serine + Hydrogen sulfide <=> L-Cysteine + Acetate (R00897, EC 2.5.1.47). Catalysed by cysteine synthase: HYU01_00385.

## Assimilatory sulfate reduction, sulfate => H2S (module M00176, partly present)
1) Sulfate <=> Adenylyl sulfate. ATP + Sulfate <=> Diphosphate + Adenylyl sulfate (R00529, EC 2.7.7.4). Catalysed by sulfate adenylyltransferase: sat (HYU01_07310).
2) Adenylyl sulfate => 3'-Phosphoadenylyl sulfate. ATP + Adenylyl sulfate <=> ADP + 3'-Phosphoadenylyl sulfate (R00509, EC 2.7.1.25). Catalysed by adenylylsulfate kinase: HYU01_07315.
3) 3'-Phosphoadenylyl sulfate => Sulfite. Thioredoxin + 3'-Phosphoadenylyl sulfate <=> Thioredoxin disulfide + Sulfite + Adenosine 3',5'-bisphosphate (R02021, EC 1.8.4.8). Catalysed by phosphoadenosine phosphosulfate reductase: HYU01_07305.
4) Sulfite <=> Hydrogen sulfide. Hydrogen sulfide + 3 NADP+ + 3 H2O <=> Sulfite + 3 NADPH + 3 H+ (R00858, EC 1.8.1.2). Catalysed by sulfite reductase (NADPH) flavoprotein alpha-component: HYU01_24390.

## Further reactions
- Thiosulfate => Tetrathionate. 2 Thiosulfate + Decylubiquinone <=> Tetrathionate + Decylubiquinol (R07177, EC 1.8.5.2). Catalysed by thiosulfate dehydrogenase (quinone) large subunit: HYU01_00950, HYU01_22320.
- 3'-Phosphoadenylyl sulfate => Adenylyl sulfate. 3'-Phosphoadenylyl sulfate + H2O <=> Adenylyl sulfate + Orthophosphate (R00508, EC 3.1.3.7). Catalysed by bifunctional oligoribonuclease and PAP phosphatase NrnA: HYU01_23650.
- O-Succinyl-L-homoserine + Hydrogen sulfide => Succinate + L-Homocysteine. O-Succinyl-L-homoserine + Hydrogen sulfide <=> L-Homocysteine + Succinate (R01288, EC 2.5.1.48). Catalysed by cystathionine gamma-synthase: HYU01_21855.
- L-Homocysteine => Hydrogen sulfide. L-Homocysteine + H2O <=> Hydrogen sulfide + Ammonia + 2-Oxobutanoate (R01283, EC 4.4.1.2). Catalysed by cystathionine gamma-lyase / homocysteine desulfhydrase: HYU01_22435.
- Thiosulfate => Sulfite. Thiosulfate + Cyanide ion <=> Sulfite + Thiocyanate (R01931, EC 2.8.1.1). Catalysed by thiosulfate/3-mercaptopyruvate sulfurtransferase: HYU01_08085.
- L-Homoserine => O-Succinyl-L-homoserine. Succinyl-CoA + L-Homoserine <=> CoA + O-Succinyl-L-homoserine (R01777, EC 2.3.1.46). Catalysed by homoserine O-acetyltransferase/O-succinyltransferase: HYU01_24275; homoserine O-succinyltransferase/O-acetyltransferase: HYU01_27600.
- Alkanesulfonate => Sulfite. Alkanesulfonate + Reduced FMN + Oxygen <=> Aldehyde + FMN + Sulfite + H2O (R07210, EC 1.14.14.5). Catalysed by alkanesulfonate monooxygenase: HYU01_14455.
- Methanesulfonic acid => Sulfite. Methanesulfonic acid + Reduced FMN + Oxygen <=> FMN + Sulfite + H2O + Formaldehyde (R10206, EC 1.14.14.34, 1.14.14.5). Catalysed by alkanesulfonate monooxygenase: HYU01_14455.

## Other genes on the map
- HYU01_14465: sulfonate ABC transporter substrate-binding protein [K15553]
- HYU01_14460: sulfonate ABC transporter permease [K15554]
- HYU01_14470: sulfonate ABC transporter ATP-binding protein [K15555; EC 7.6.2.14]

## Modules complete in this genome
- Cysteine biosynthesis, serine => cysteine (M00021)
